Nucleotide salvage pathway in Escherichia coli KTE203
Subsystem of AGORA2 Escherichia coli KTE203, a genome-scale metabolic model of Escherichia coli KTE203, version 2.01. It holds 4 reactions and 6 genes.

reaction | equation | compartment | EC | gene rule | PMID
ADPT: Adenine Phosphoribosyltransferase | Adenine + 5-Phospho-alpha-D-ribose 1-diphosphate => AMP + Diphosphate | cytosol | 2.4.2.7, 2.4.2.8 | WP_000127356.1 or A15G_RS14005 | -
GUAPRT: Guanine Phosphoribosyltransferase | Guanine + 5-Phospho-alpha-D-ribose 1-diphosphate => GMP + Diphosphate | cytosol | 2.4.2.22, 2.4.2.7, 2.4.2.8 | A15G_RS15595 or A15G_RS14965 | -
HXPRT: Hypoxanthine Phosphoribosyltransferase (Hypoxanthine) | Hypoxanthine + 5-Phospho-alpha-D-ribose 1-diphosphate => IMP + Diphosphate | cytosol | 2.4.2.8 | A15G_RS15595 | -
UPPRT: uracil phosphoribosyltransferase | 5-Phospho-alpha-D-ribose 1-diphosphate + uracil => Diphosphate + UMP | cytosol | 2.4.2.9 | unknown gene and (A15G_RS04265 or WP_001295473.1) | -